S-adenosyl-L-methionine salvage I in Stanieria cyanosphaera
Subsystem of Stanieria-Cyanosphaera (paromita98/RECONSTRUCTION-OF-GENOME-SCALE-METABOLIC-MODEL), a genome-scale metabolic model of Stanieria cyanosphaera. It holds 4 reactions and 2 genes.

reaction | equation | compartment | EC | gene rule | PMID
5-Methyltetrahydropteroyltri-L-glutamate:L-homocysteine S-methyltransferase | Homocysteine + 5-Methyltetrahydropteroyltri-L-glutamate -> L-Methionine + Tetrahydropteroyltri-L-glutamate | cytosol | 2.1.1.14 | - | -
ATP:L-methionine S-adenosyltransferase | H2O + ATP + L-Methionine -> PPi + Phosphate + H+ + S-Adenosyl-L-methionine | cytosol | 2.5.1.6, 2.4.2.13 | NC_019748_1_4491422_4490196 | -
5-methyltetrahydropteroyltri-L-glutamate:L-selenohomocysteine Se-methyltransferase | 5-Methyltetrahydropteroyltri-L-glutamate + Selenohomocysteine <-> Tetrahydropteroyltri-L-glutamate + Selenomethionine | cytosol | 2.1.1.13 | NC_019748_1_4887975_4891514 | -
ATP:L-selenomethione S-adenosyltransferase | H2O + ATP + Selenomethionine -> PPi + Phosphate + H+ + Se-Adenosylselenomethionine | cytosol | 2.5.1.6, 2.4.2.13 | NC_019748_1_4491422_4490196 | -